fatty acid beta-oxidation II (peroxisome) in Prevotella histicola
Subsystem of 470565.129 (emmamglass/ProbioticsAndWomensHealth), a genome-scale metabolic model of Prevotella histicola. It holds 3 reactions and 2 genes.
The model file names no subsystems; reactions are grouped by the subsystem or pathway that their identifiers have in BiGG, VMH, KEGG or MetaCyc, so a group may be only a fragment of its pathway.
Gene identifiers with a prefix, such as fnu:FN1424, appear to be sequence matches in KEGG and can belong to other species.

- Hexanoyl-CoA + O2 → (2E)-Hexenoyl-CoA + H2O2 in the cytosol. Acyl-Coa Oxidase (EC 1.3.3.6), encoded by fnu:FN1424 or lbi:LEPBI_I1259.
- Myristoyl-CoA + O2 → (2E)-Tetradecenoyl-CoA + H2O2 in the cytosol. Acyl-Coa Oxidase (EC 1.3.3.6), encoded by lbi:LEPBI_I1259.
- O2 + Palmitoyl-CoA → (2E)-Hexadecenoyl-CoA + H2O2 in the cytosol. Acyl-Coa Oxidase (EC 1.3.3.6), encoded by lbi:LEPBI_I1259.